Glycolysis / Gluconeogenesis in Vreelandella stevensii S18214
Subsystem of 1177117.3 (emmamglass/ProbioticsAndWomensHealth), a genome-scale metabolic model of Vreelandella stevensii S18214. It holds 30 reactions and 59 genes.
The model file names no subsystems; reactions are grouped by the subsystem or pathway that their identifiers have in BiGG, VMH, KEGG or MetaCyc, so a group may be only a fragment of its pathway.
The model names genes by KEGG entries, such as hhh:CLM76_13530. These are probably homologs, not this organism's own genes.

- ALPHA-D-GLUCOSE + ATP <=> 6-O-phosphonato-alpha-D-glucopyranose + ADP + H+ in the cytosol. ATP:alpha-D-glucose 6-phosphotransferase (EC 2.7.1.1, 2.7.1.2), encoded by hhh:CLM76_13530 or aza:AZKH_2682 or mtim:DIR46_18455 or care:LT85_3322 or pspw:BJG93_09030.
- 6-O-phosphonato-alpha-D-glucopyranose <=> 6-O-phosphonato-beta-D-fructofuranose in the cytosol. RXN-6182 (EC 5.3.1.9), encoded by hhh:CLM76_17385 or hhh:CLM76_17615 or hhh:CLM76_13330.
- ATP + 6-O-phosphonato-beta-D-fructofuranose <=> ADP + H+ + 1,6-di-O-phosphonato-beta-D-fructofuranose in the cytosol. 6-phosphofructokinase (EC 2.7.1.11), encoded by hhh:CLM76_15865.
- 1,6-di-O-phosphonato-beta-D-fructofuranose <=> Glycerone-phosphate + Glyceraldehyde3-phosphate in the cytosol. 1,6-Diphosphofructose aldolase (EC 4.1.2.13), encoded by hhh:CLM76_05130.
- Glyceraldehyde3-phosphate <=> Glycerone-phosphate in the cytosol. Triosephosphate Isomerase (EC 5.3.1.1), encoded by hhh:CLM76_03660.
- NAD + Phosphate + Glyceraldehyde3-phosphate <=> 1,3-Bisphospho-D-glycerate + NADH + H+ in the cytosol. 3-phosphoglyceraldehyde dehydrogenase (EC 1.2.1.12, 1.2.1.59), encoded by hhh:CLM76_12940 or hhh:CLM76_13365 or hhh:CLM76_13985.
- ATP + 3-Phosphoglycerate <=> ADP + 1,3-Bisphospho-D-glycerate in the cytosol. 3-PGK (EC 2.7.2.3), encoded by hhh:CLM76_05125 or dsd:GD606_04755.
- Protein N-pros-phosphohistidine + ALPHA-D-GLUCOSE <=> Protein histidine + 6-O-phosphonato-alpha-D-glucopyranose in the cytosol. Protein-N(pai)-phosphohistidine:sugar N(pai)-phosphotransferase (EC 2.7.1.69), encoded by rpy:Y013_08670.
- Salicin + Protein N-pros-phosphohistidine <=> Salicin-6P + Protein histidine in the cytosol. Protein-N(pai)-phosphohistidine:sugar N(pai)-phosphotransferase (EC 2.7.1.69), encoded by rpy:Y013_08670.
- Ursin + Protein N-pros-phosphohistidine <=> Arbutin-6P + Protein histidine in the cytosol. Protein-N(pai)-phosphohistidine:sugar N(pai)-phosphotransferase (EC 2.7.1.69), encoded by rpy:Y013_08670.
- beta-D-Glucose + ATP <=> beta-D-Glucose 6-phosphate + ADP + H+ in the cytosol. Glucokinase (EC 2.7.1.1, 2.7.1.2), encoded by hhh:CLM76_13530 or aza:AZKH_2682 or mtim:DIR46_18455 or care:LT85_3322 or pspw:BJG93_09030.
- D-glucose-6-phosphate <=> beta-D-Glucose 6-phosphate in the cytosol. Glucose-6-Phosphate Isomerase (EC 5.1.3.15, 5.3.1.9), encoded by splb:SFPGR_17730 or hhh:CLM76_17385 or hhh:CLM76_11705 or hhh:CLM76_17615 or slm:BIZ42_09255 or hhh:CLM76_13330 or psuw:WQ53_08320.
- beta-D-Glucose 6-phosphate <=> D-fructose-6-phosphate in the cytosol. Glucose-6-Phosphate Isomerase (EC 5.3.1.9), encoded by hhh:CLM76_17385 or hhh:CLM76_17615 or hhh:CLM76_13330.
- Ethanol + NAD <=> Acetaldehyde + NADH + H+ in the cytosol. ALCOHOL-DEHYDROG-RXN (EC 1.1.1.1, 1.1.1.71), encoded by hma:pNG7103 or trb:HB776_05105 or ret:RHE_PF00203 or hya:HY04AAS1_1631 or xom:XOO1325 or hhh:CLM76_01405 or hhh:CLM76_01925 or hmd:CTT34_17905 or reh:H16_B1699.
- H2O + NAD + Acetaldehyde <=> NADH + Acetate + 2 H+ in the cytosol. Aldehyde Dehydrogenase, Putative (Aldh) (EC 1.2.1.3, 1.2.1.5), encoded by ham:HALO0036 or hhh:CLM76_07590 or bxe:Bxe_A0172.
- ATP + CoA + Acetate <=> ADP + Phosphate + Acetyl-CoA in the cytosol. Acetate--Coa Ligase (Adp-Forming) (EC 6.2.1.13), encoded by tnu:BD01_0860 or tpie:A7C91_02185.
- Acetyl-CoA + Dihydrolipoamide <=> CoA + S-Acetyldihydrolipoamide in the cytosol. DIHYDLIPACETRANS-RXN (EC 2.3.1.12), encoded by hhh:CLM76_02375.
- Lipoamide + 2-Hydroxyethyl-ThPP <=> TPP + S-Acetyldihydrolipoamide in the cytosol. 2-(alpha-Hydroxyethyl)thiamine diphosphate:lipoamide (EC 1.2.4.1), encoded by hhh:CLM76_02380.
- TPP + Pyruvate + H+ => 2-Hydroxyethyl-ThPP + CO2 in the cytosol. pyruvate dehydrogenase E1 component alpha subunit (EC 1.2.4.1, 2.2.1.6, 4.1.1.1), encoded by hhh:CLM76_02380 or rub:GBA63_11955 or hhh:CLM76_03015 or hhh:CLM76_03020.
- H2O + NADP + Acetaldehyde <=> NADPH + Acetate + 2 H+ in the cytosol. Aldehyde Dehydrogenase, Putative / Antiquitin, Putative (EC 1.2.1.3, 1.2.1.4, 1.2.1.5), encoded by hhh:CLM76_01930.
- ATP + CoA + Acetate => PPi + AMP + Acetyl-CoA + H+ in the cytosol. Acetyl-Coa Synthetase (EC 6.2.1.1), encoded by hhh:CLM76_12985 or hhh:CLM76_02340.
- Glucose-1-phosphate <=> D-glucose-6-phosphate in the cytosol. Phosphoglucomutase (EC 5.4.2.2, 5.4.2.5), encoded by scou:SCORR_v1c07590 or hhh:CLM76_08400 or hhh:CLM76_17620.
- 3-Phosphoglycerate <=> 2-Phospho-D-glycerate in the cytosol. 2-Phospho-D-glycerate 2,3-phosphomutase (EC 5.4.2.1, 5.4.2.11, 5.4.2.12), encoded by hhh:CLM76_06500 or hhh:CLM76_05220.
- 2-Phospho-D-glycerate <=> H2O + Phosphoenolpyruvate in the cytosol. 14-3-2-protein (EC 4.2.1.11), encoded by hhh:CLM76_09900.
- ADP + Phosphoenolpyruvate + H+ <=> ATP + Pyruvate in the cytosol. ATP:pyruvate 2-O-phosphotransferase (EC 2.7.1.40), encoded by hhh:CLM76_13360 or maq:Maqu_3252 or hhh:CLM76_02015.
- Oxaloacetate + GTP <=> CO2 + GDP + Phosphoenolpyruvate in the cytosol. Gtp:Oxaloacetate Carboxy-Lyase (Adding Gtp;Phosphoenolpyruvate-Forming) (EC 4.1.1.32), encoded by tbz:BK011_03200.
- ATP + Oxaloacetate <=> ADP + CO2 + Phosphoenolpyruvate in the cytosol. ATP:oxaloacetate carboxy-lyase (transphosphorylating) (EC 4.1.1.49), encoded by hhh:CLM76_17970.
- Dihydrolipoamide-E + NAD <=> Enzyme N6-(lipoyl)lysine + NADH + H+ in the cytosol. Enzyme N6-(Dihydrolipoyl)Lysine:Nad+ Oxidoreductase; Dihydrolipoyl Dehydrogenase (EC 1.8.1.4), encoded by amo:Anamo_1266 or dru:Desru_3401 or hhh:CLM76_11635 or hgi:ABY42_14755.
- Pyrroloquinoline-quinone + Ethanol => Acetaldehyde + PQQH2 in the cytosol. Ethanol:Cytochrome C Oxidoreductase (EC 1.1.2.8), encoded by abac:LuPra_00240.
- Oxaloacetate + ITP => CO2 + Phosphoenolpyruvate + IDP in the cytosol. Itp:Oxaloacetate Carboxy-Lyase (Adding Itp; Phosphoenolpyruvate-Forming) (EC 4.1.1.32), encoded by tbz:BK011_03200.

Genes: hhh:CLM76_13530, aza:AZKH_2682, mtim:DIR46_18455, care:LT85_3322, pspw:BJG93_09030, hma:pNG7103, trb:HB776_05105, ret:RHE_PF00203, hya:HY04AAS1_1631, xom:XOO1325, hhh:CLM76_01405, hhh:CLM76_01925, hmd:CTT34_17905, reh:H16_B1699, hhh:CLM76_02380, rub:GBA63_11955, hhh:CLM76_03015, hhh:CLM76_03020, splb:SFPGR_17730, hhh:CLM76_17385, hhh:CLM76_11705, hhh:CLM76_17615, slm:BIZ42_09255, hhh:CLM76_13330, psuw:WQ53_08320, hhh:CLM76_03660, tnu:BD01_0860, tpie:A7C91_02185, ham:HALO0036, hhh:CLM76_07590, bxe:Bxe_A0172, scou:SCORR_v1c07590, hhh:CLM76_08400, hhh:CLM76_17620, hhh:CLM76_01930, hhh:CLM76_06500, hhh:CLM76_05220, hhh:CLM76_12985, hhh:CLM76_02340, amo:Anamo_1266, dru:Desru_3401, hhh:CLM76_11635, hgi:ABY42_14755, hhh:CLM76_12940, hhh:CLM76_13365, hhh:CLM76_13985, hhh:CLM76_05130, hhh:CLM76_05125, dsd:GD606_04755, hhh:CLM76_15865, hhh:CLM76_13360, maq:Maqu_3252, hhh:CLM76_02015, rpy:Y013_08670, abac:LuPra_00240, hhh:CLM76_02375, tbz:BK011_03200, hhh:CLM76_09900, hhh:CLM76_17970